A KEGG organism pathway
Organism: Streptomyces sp. RPA4-5 (Prokaryotes > Bacteria > Actinomycetota > Streptomyces)
Derived from the reference map by orthology, which does not show that the pathway is active here.

Reactions:
- L-Selenocysteine => L-Alanine + Hydrogen selenide. L-Selenocysteine + Reduced acceptor <=> Hydrogen selenide + L-Alanine + Acceptor (R03599, EC 4.4.1.16). Catalysed by cysteine desulfurase / selenocysteine lyase: HEP86_10800, HEP86_39075.
- Selenate => Adenylyl selenate. ATP + Selenate <=> Diphosphate + Adenylyl selenate (R04929, EC 2.7.7.4). Catalysed by sulfate adenylyltransferase subunit 1: HEP86_31340; sulfate adenylyltransferase subunit 2: cysD (HEP86_31345).
- Se-Methyl-L-selenocysteine => Methaneselenol. Se-Methyl-L-selenocysteine + H2O <=> Pyruvate + Ammonia + Methaneselenol (R09366, EC 4.4.1.1). Catalysed by cystathionine gamma-lyase: HEP86_20940.
- L-Selenocysteine => L-Selenocystathionine. O-Phosphorylhomoserine + L-Selenocysteine <=> L-Selenocystathionine + Orthophosphate (R04944, EC 2.5.1.48). Catalysed by cystathionine gamma-synthase: HEP86_05135, HEP86_25820.
- L-Selenocystathionine => Selenohomocysteine. L-Selenocystathionine + H2O <=> Selenohomocysteine + Ammonia + Pyruvate (R04941, EC 4.4.1.13). Catalysed by cysteine-S-conjugate beta-lyase: metC (HEP86_03070); cysteine-S-conjugate beta-lyase: HEP86_04545, HEP86_33090.
- Selenohomocysteine => L-Selenomethionine. Selenohomocysteine + 5-Methyltetrahydropteroyltri-L-glutamate <=> L-Selenomethionine + Tetrahydropteroyltri-L-glutamate (R09365, EC 2.1.1.13, 2.1.1.14). Catalysed by 5-methyltetrahydrofolate--homocysteine methyltransferase: metH (HEP86_09270); 5-methyltetrahydropteroyltriglutamate--homocysteine methyltransferase: metE (HEP86_03120).
- L-Selenomethionine => Methaneselenol. L-Selenomethionine + H2O <=> Methaneselenol + Ammonia + 2-Oxobutanoate (R04770, EC 4.4.1.1). Catalysed by cystathionine gamma-lyase: HEP86_20940.
- L-Selenomethionine => Selenomethionyl-tRNA(Met). ATP + L-Selenomethionine + tRNA(Met) <=> AMP + Diphosphate + Selenomethionyl-tRNA(Met) (R04773, EC 6.1.1.10). Catalysed by methionyl-tRNA synthetase: HEP86_20215.
- L-Selenocysteine => L-Selenocystathionine. O-Succinyl-L-homoserine + L-Selenocysteine <=> L-Selenocystathionine + Succinate (R04946, EC 2.5.1.48). Catalysed by cystathionine gamma-synthase: HEP86_05135, HEP86_25820.
- Selenate => Selenite. Selenite + H2O + Ferricytochrome c <=> Selenate + Ferrocytochrome c (R07229, EC 1.97.1.9). Catalysed by putative selenate reductase molybdopterin-binding subunit: HEP86_15915.
- Selenite => Hydrogen selenide. Hydrogen selenide + 3 NADP+ + 3 H2O <=> Selenite + 3 NADPH + 5 H+ (R03596, EC 1.8.1.9). Catalysed by thioredoxin reductase (NADPH): trxB (HEP86_20725), HEP86_30375.
- Methylselenic acid => Methaneselenol. 2 NADPH + 2 H+ + Methylselenic acid <=> 2 NADP+ + 2 H2O + Methaneselenol (R09372, EC 1.8.1.9). Catalysed by thioredoxin reductase (NADPH): trxB, HEP86_30375.

Compounds on the reference map, across all species:
Protein; L-Alanine; Hydrogen selenide; Dimethyl selenide; Selenophosphoric acid; L-Selenomethionine; Selenomethionyl-tRNA(Met); Selenite; Adenylyl selenate; L-Selenocysteine; Se-Methyl-L-selenocysteine; Se-Methylselenomethionine; gamma-Glutamyl-Se-methylselenocysteine; Selenate; Selenohomocysteine; L-Selenocystathionine; Methaneselenol; L-Seryl-tRNA(Sec); L-Selenocysteinyl-tRNA(Sec); O-Phosphoseryl-tRNA(Sec); Selenodiglutathione; Glutathioselenol; Trimethylselenonium; 1-Methylseleno-N-acetyl-D-galactosamine; Methylselenic acid; Methylselenopyruvate; Methylselenocysteine Se-oxide

Name of this pathway: Selenocompound metabolism - Streptomyces sp. RPA4-5
KEGG pathway srpa00450
Class: Metabolism > Metabolism of other amino acids
